D-Arginine and D-ornithine metabolism in Staphylococcus aureus subsp. aureus 71193
Subsystem of Path2Models BMID000000142609, a genome-scale metabolic model of Staphylococcus aureus subsp. aureus 71193. It holds 3 reactions and 1 gene.
The model assigns no subsystems; reactions are grouped by the KEGG pathway of their KEGG reaction, so a group may be only a fragment of its pathway. Arrows are two-way because the pipeline did not curate directions.

1. D-Arginine:2-oxoglutarate aminotransferase, EC 2.6.1.21
   D-argininium(1+) + a 2-oxocarboxylate <=> 5-guanidino-2-oxopentanoate + a D-amino acid  (intracellular)
   Genes: ST398NM01_1803
   KEGG R02924

2. D-Ornithine:2-oxoglutarate aminotransferase, EC 2.6.1.21
   D-ornithinium(1+) + a 2-oxocarboxylate <=> 5-amino-2-oxopentanoic acid zwitterion + a D-amino acid  (intracellular)
   Genes: ST398NM01_1803
   KEGG R02459

3. D-Ornithine:oxygen oxidoreductase (deaminating), EC 1.4.3.3
   NH4(+) + 5-amino-2-oxopentanoic acid zwitterion + hydrogen peroxide <=> D-ornithinium(1+) + H2O + dioxygen  (intracellular)
   Genes: ST398NM01_1803
   KEGG R02457